One subsystem of AGORA2 Salmonella enterica subsp enterica serovar Javiana str GA MM04042433, a genome-scale metabolic model of Salmonella enterica subsp enterica serovar Javiana str GA MM04042433, version 2.01: 3 reactions and 7 genes.

reaction | equation | compartment | EC | gene rule | PMID
3-Sulfoalanine Carboxy-Lyase | L-cysteate(1-) + proton => Carbon dioxide + Taurine | cytosol | 4.1.1.15, 4.1.1.29 | WP_001278580.1 or WP_024148126.1 | -
L-arginine:taurine amidinotransferase | L-arginine + Taurine <=> Ornithine + Taurocyamine | cytosol | - | WP_000130175.1 or SEEJ0720_RS29990 or SEEJ0720_RS34325 or SEEJ0720_RS44670 | -
Hypotaurine:NAD+ Oxidoreductase | Water + Hypotaurine + Nicotinamide adenine dinucleotide <=> proton + Nicotinamide adenine dinucleotide - reduced + Taurine | cytosol | - | WP_000160764.1 | -

Subsystem: Taurine and hypotaurine metabolism